AGORA 1.03 Ureibacillus thermosphaericus str. Thermo-BF: Glutathione metabolism
Organism: Ureibacillus thermosphaericus str. Thermo-BF
5 reactions and 5 genes.

1. Alanyl Aminopeptidase (Cys-Gly), EC 3.4.11.1, 3.4.11.2, 3.4.11.23
   L-cysteinylglycine + H2O -> L-cysteine + Glycine  (cytosol)
   Genes: g.24961.CDS.1862 or g.24961.CDS.2662 or g.24961.CDS.960

2. 5-Oxoproline Amidohydrolase (ATP-Hydrolysing) (Ir)
   5-oxoprolinate + ATP + 2 H2O -> ADP + L-glutamate(1-) + H+ + phosphate  (cytosol)
   Genes: g.24961.CDS.285

3. (5-Glutamyl)-peptide:amino-acid 5-glutamyltransferase
   L-3-Cyanoalanine + L-glutamate(1-) + H+ <-> gamma-Glutamyl-beta-cyanoalanine + H2O  (cytosol)
   Genes: g.24961.CDS.1090

4. (5-Glutamyl)-peptide:amino-acid 5-glutamyltransferase
   L-3-Cyanoalanine + L-glutamate(1-) + 2 H+ -> gamma-Glutamyl-3-aminopropiononitrile + CO2 + H2O  (cytosol)
   Genes: g.24961.CDS.1090

5. Gamma-glutamyltransferase
   L-cysteinylglycine + L-glutamate(1-) -> Reduced glutathione + H2O  (cytosol)
   Genes: g.24961.CDS.1090